Tetracycline biosynthesis in Lactobacillus delbrueckii subsp. bulgaricus (strain ATCC 11842 / DSM 20081)
Subsystem of Path2Models BMID000000142033, a genome-scale metabolic model of Lactobacillus delbrueckii subsp. bulgaricus (strain ATCC 11842 / DSM 20081). It holds 1 reaction and 4 genes.
The model assigns no subsystems; reactions are grouped by the KEGG pathway of their KEGG reaction, so a group may be only a fragment of its pathway. Arrows are two-way because the pipeline did not curate directions.

1. Acetyl-CoA:carbon-dioxide ligase (ADP-forming), EC 6.4.1.2
   H(+) + malonyl-CoA(5-) + ADP + phosphate <=> acetyl-CoA(4-) + ATP + bicarbonate  (intracellular)
   Genes: Ldb0905 or Ldb0907 or Ldb0908 or Ldb0909
   KEGG R00742

Genes: Ldb0905, Ldb0907, Ldb0908, Ldb0909